Galactose metabolism in Lactiplantibacillus plantarum
Subsystem of Lactobacillus plantarum strain FlyG10.1.9 (Tjmoutinho/Lactobacillus), a genome-scale metabolic model of Lactiplantibacillus plantarum. It holds 16 reactions and 21 genes.
The model file names no subsystems; reactions are grouped by the subsystem or pathway that their identifiers have in BiGG, VMH, KEGG or MetaCyc, so a group may be only a fragment of its pathway.

1. UDPglucose 4-epimerase (rxn00214_c), EC 5.1.3.2
   UDP-glucose <=> UDP-galactose  (cytosol)
   Genes: 1590_._616_._peg_._1044 or 1590_._616_._peg_._350 or 1590_._616_._peg_._894

2. UDP-D-galactopyranose furanomutase (rxn00358_c), EC 5.4.99.9
   UDP-galactose <=> UDP-D-galacto-1,4-furanose  (cytosol)
   Genes: 1590_._616_._peg_._1930 or 1590_._616_._peg_._3271

3. UTP:alpha-D-galactose-1-phosphate uridylyltransferase (rxn00355_c), EC 2.7.7.10
   UTP + D-Galactose 1-phosphate <=> PPi + UDP-galactose  (cytosol)
   Genes: 1590_._616_._peg_._233 or 1590_._616_._peg_._349

4. D-Galactose 6-phosphate ketol-isomerase (rxn02318_c), EC 5.3.1.26
   6-Phospho-D-galactose <=> D-Tagatose 6-phosphate  (cytosol)
   Genes: 1590_._616_._peg_._421

5. UTP:D-Tagatose 6-phosphate 1-phosphotransferase (rxn02316_c), EC 2.7.1.11
   UTP + D-Tagatose 6-phosphate <=> UDP + H+ + D-Tagatose 1,6-biphosphate  (cytosol)
   Genes: 1590_._616_._peg_._2140 or 1590_._616_._peg_._861 or 1590_._616_._peg_._862

6. CTP:D-Tagatose 6-phosphate 1-phosphotransferase (rxn02315_c), EC 2.7.1.11
   CTP + D-Tagatose 6-phosphate <=> H+ + CDP + D-Tagatose 1,6-biphosphate  (cytosol)
   Genes: 1590_._616_._peg_._2140 or 1590_._616_._peg_._861 or 1590_._616_._peg_._862

7. ATP:D-tagatose-6-phosphate 1-phosphotransferase (rxn02314_c), EC 2.7.1.11, 2.7.1.144, 2.7.1.56
   ATP + D-Tagatose 6-phosphate <=> ADP + H+ + D-Tagatose 1,6-biphosphate  (cytosol)
   Genes: 1590_._616_._peg_._1053 or 1590_._616_._peg_._2492 or (1590_._616_._peg_._2140 or 1590_._616_._peg_._861 or 1590_._616_._peg_._862) or 1590_._616_._peg_._351

8. ITP:D-Tagatose 6-phosphate 1-phosphotransferase (rxn02317_c), EC 2.7.1.11
   ITP + D-Tagatose 6-phosphate <=> H+ + IDP + D-Tagatose 1,6-biphosphate  (cytosol)
   Genes: 1590_._616_._peg_._2140 or 1590_._616_._peg_._861 or 1590_._616_._peg_._862

9. Galactitol-1-phosphate:NAD oxidoreductase (rxn03856_c), EC 1.1.1.-, 1.1.1.251
   NAD + Galactitol 1-phosphate <=> NADH + H+ + D-Tagatose 6-phosphate  (cytosol)
   Genes: 1590_._616_._peg_._413 or 1590_._616_._peg_._413

10. a-galactosidase (stachyose) (rxn02596_c), EC 3.2.1.22
   H2O + Stachyose => Galactose + Melitose  (cytosol)
   Genes: 1590_._616_._peg_._354

11. melibiose galactohydrolase (rxn00817_c), EC 3.2.1.22
   H2O + Melibiose <=> D-Glucose + Galactose  (cytosol)
   Genes: 1590_._616_._peg_._354

12. ATP:D-galactose 1-phosphotransferase (rxn00808_c), EC 2.7.1.6
   ATP + Galactose <=> ADP + H+ + D-Galactose 1-phosphate  (cytosol)
   Genes: 1590_._616_._peg_._351

13. Raffinose galactohydrolase (rxn00818_c), EC 3.2.1.22
   H2O + Melitose => Sucrose + Galactose  (cytosol)
   Genes: 1590_._616_._peg_._354

14. sucrose glucohydrolase (rxn00575_c), EC 3.2.1.10, 3.2.1.20, 3.2.1.48
   H2O + Sucrose => D-Glucose + D-Fructose  (cytosol)
   Genes: (1590_._616_._peg_._1569 or 1590_._616_._peg_._1572 or 1590_._616_._peg_._1588) or 1590_._616_._peg_._1797

15. 2-dehydro-3-deoxy-D-galactonate-6-phosphate D-glyceraldehyde-3-phosphate-lyase (pyruvate-forming) (rxn00783_c), EC 4.1.2.21, 4.1.2.55
   2-Dehydro-3-deoxy-D-galactonate 6-phosphate <=> Pyruvate + Glyceraldehyde3-phosphate  (cytosol)
   Genes: 1590_._616_._peg_._580

16. rxn03838 (rxn03838_c), EC 3.2.1.22
   H2O + Manninotriose => Galactose + Melibiose  (cytosol)
   Genes: 1590_._616_._peg_._354